Terpenoid backbone biosynthesis in Salmonella enterica subsp enterica serovar Montevideo str CT 02035327
Subsystem of AGORA2 Salmonella enterica subsp enterica serovar Montevideo str CT 02035327, a genome-scale metabolic model of Salmonella enterica subsp enterica serovar Montevideo str CT 02035327, version 2.01. It holds 15 reactions and 9 genes.

- Glyceraldehyde 3-phosphate + H+ + Pyruvate => CO2 + 1-deoxy-D-xylulose 5-phosphate in the cytosol. 1-deoxy-D-xylulose 5-phosphate synthase (EC 4.1.3.37), encoded by 882862.3.1759.peg.
- 1-deoxy-D-xylulose 5-phosphate + H+ + NADPH <=> 2-C-methyl-D-erythritol 4-phosphate + NADP+ in the cytosol. 1-deoxy-D-xylulose reductoisomerase, reversible (EC 1.1.1.267), encoded by SEEM5327_RS36010.
- 2-C-methyl-D-erythritol 4-phosphate + CTP + H+ => 4-(cytidine 5-diphospho)-2-C-methyl-D-erythritol + Diphosphate in the cytosol. 2-C-methyl-D-erythritol 4-phosphate cytidylyltransferase (EC 2.7.7.60), encoded by SEEM5327_RS44945.
- 4-(cytidine 5-diphospho)-2-C-methyl-D-erythritol + ATP => 2-phospho-4-(cytidine 5-diphospho)-2-C-methyl-D-erythritol + ADP + H+ in the cytosol. 4-(cytidine 5-diphospho)-2-C-methyl-D-erythritol kinase (EC 2.7.1.148), encoded by SEEM5327_RS38715.
- 2-phospho-4-(cytidine 5-diphospho)-2-C-methyl-D-erythritol => 2-C-methyl-D-erythritol 2,4-cyclodiphosphate + CMP in the cytosol. 2-C-methyl-D-erythritol 2,4-cyclodiphosphate synthase (EC 4.6.1.12), encoded by SEEM5327_RS44940.
- 2-C-methyl-D-erythritol 2,4-cyclodiphosphate + NADH => 1-hydroxy-2-methyl-2-(E)-butenyl 4-diphosphate + H2O + NAD+ in the cytosol. 2C-methyl-D-erythritol 2,4 cyclodiphosphate dehydratase (EC 1.17.7.1), encoded by SEEM5327_RS25090.
- 1-hydroxy-2-methyl-2-(E)-butenyl 4-diphosphate + H+ + NADH => Dimethylallyl diphosphate + H2O + NAD+ in the cytosol. 1-hydroxy-2-methyl-2-(E)-butenyl 4-diphosphate reductase (dmpp) (EC 1.17.1.2), encoded by SEEM5327_RS35175.
- 1-hydroxy-2-methyl-2-(E)-butenyl 4-diphosphate + H+ + NADPH <=> Dimethylallyl diphosphate + H2O + NADP+ in the cytosol. 4-hydroxy-3-methylbut-2-enyl diphosphate reductase (NADP), reversible (EC 1.17.1.2), encoded by SEEM5327_RS35175.
- 1-hydroxy-2-methyl-2-(E)-butenyl 4-diphosphate + H+ + NADH => H2O + Isopentenyl diphosphate + NAD+ in the cytosol. 1-hydroxy-2-methyl-2-(E)-butenyl 4-diphosphate reductase (ipdp) (EC 1.17.1.2), encoded by SEEM5327_RS35175.
- 2-trans,6-trans,10-trans-geranylgeranyl diphosphate(3-) + Isopentenyl diphosphate => all-trans-Pentaprenyl diphosphate + Diphosphate in the cytosol. geranylgeranyltranstransferase (EC 2.5.1.81), encoded by SEEM5327_RS28320.
- Isopentenyl diphosphate + all-trans-Pentaprenyl diphosphate => all-trans-Hexaprenyl diphosphate + Diphosphate in the cytosol. trans-pentaprenyltranstransferase (EC 2.5.1.90), encoded by SEEM5327_RS28320.
- all-trans-Hexaprenyl diphosphate + Isopentenyl diphosphate => all-trans-Heptaprenyl diphosphate + Diphosphate in the cytosol. trans-hexaprenyltranstransferase (EC 2.5.1.30), encoded by SEEM5327_RS28320.
- all-trans-Heptaprenyl diphosphate + Isopentenyl diphosphate => all-trans-Octaprenyl diphosphate + Diphosphate in the cytosol. all-trans-Heptaprenyltransferase (EC 2.5.1.90), encoded by SEEM5327_RS28320.
- 1-hydroxy-2-methyl-2-(E)-butenyl 4-diphosphate + H+ + NADPH => H2O + Isopentenyl diphosphate + NADP+ in the cytosol. isopentenyl-diphosphateNAD(P)+ oxidoreductase (EC 1.17.1.2), encoded by SEEM5327_RS35175.
- 4-hydroxybenzoate + all-trans-Nonaprenyl diphosphate; solanesyl diphosphate <=> Nonaprenyl-4-hydroxybenzoate + Diphosphate in the cytosol. solanesyl-diphosphate:4-hydroxybenzoate nonaprenyltransferase, encoded by SEEM5327_RS33150.